Cardiolipin Biosynthesis CL(a-13:0/i-15:0/i-18:0/i-20:0) (SMP0046452, PW047358)

Organism: Homo sapiens
Category: Disease

Reactions and transport
1. NADH + Dihydroxyacetone phosphate + Hydrogen Ion => NAD + Glycerol 3-phosphate; catalysed by Glycerol-3-phosphate dehydrogenase [NAD(+)], cytoplasmic (GPD1)
2. Anteisotridecanoyl-CoA + Glycerol 3-phosphate => Coenzyme A + LPA(a-13:0/0:0); catalysed by Glycerol-3-phosphate acyltransferase 1, mitochondrial (GPAM)
3. Isopentadecanoyl-CoA + LPA(a-13:0/0:0) => Coenzyme A + PA(a-13:0/i-15:0); catalysed by 1-acyl-sn-glycerol-3-phosphate acyltransferase epsilon (AGPAT5)
4. Cytidine triphosphate + PA(a-13:0/i-15:0) => CDP-DG(a-13:0/i-15:0) + Pyrophosphate; catalysed by Phosphatidate cytidylyltransferase 2 (CDS2); EC 2.7.7.41
5. CDP-DG(a-13:0/i-15:0) + Glycerol 3-phosphate => Cytidine monophosphate + PGP(a-13:0/i-15:0); catalysed by CDP-diacylglycerol--glycerol-3-phosphate 3-phosphatidyltransferase, mitochondrial (PGS1); EC 2.7.8.5
6. Water + PGP(a-13:0/i-15:0) => PG(a-13:0/i-15:0) + Phosphate; catalysed by Phosphatidylglycerophosphatase and protein-tyrosine phosphatase 1 (PTPMT1)
7. PG(a-13:0/i-15:0) + CDP-DG(i-18:0/i-20:0) => Cytidine monophosphate + CL(a-13:0/i-15:0/i-18:0/i-20:0); catalysed by Cardiolipin synthase (CRLS1)

Linked pathways
Glycolysis via Dihydroxyacetone phosphate

Proteins
Phosphatidate cytidylyltransferase 2 (CDS2, O95674); Cardiolipin synthase (CRLS1, Q9UJA2); CDP-diacylglycerol--glycerol-3-phosphate 3-phosphatidyltransferase, mitochondrial (PGS1, Q32NB8); Glycerol-3-phosphate acyltransferase 1, mitochondrial (GPAM, Q9HCL2); Glycerol-3-phosphate dehydrogenase [NAD(+)], cytoplasmic (GPD1, P21695); Phosphatidylglycerophosphatase and protein-tyrosine phosphatase 1 (PTPMT1, Q8WUK0); 1-acyl-sn-glycerol-3-phosphate acyltransferase epsilon (AGPAT5, Q9NUQ2)

Metabolites
Anteisotridecanoyl-CoA; CDP-DG(a-13:0/i-15:0); CDP-DG(i-18:0/i-20:0); CL(a-13:0/i-15:0/i-18:0/i-20:0); Coenzyme A; Cytidine monophosphate; Cytidine triphosphate; Dihydroxyacetone phosphate; Glycerol 3-phosphate; Hydrogen Ion; Isopentadecanoyl-CoA; LPA(a-13:0/0:0); NAD; NADH; PA(a-13:0/i-15:0); PG(a-13:0/i-15:0); PGP(a-13:0/i-15:0); Phosphate; Pyrophosphate; Water

Summary
Cardiolipin (CL) is an important component of the inner mitochondrial membrane where it constitutes about 20% of the total lipid composition. It is essential for the optimal function of numerous enzymes that are involved in mitochondrial energy metabolism. (Wikipedia) Cardiolipin biosynthesis occurs mainly in the mitochondria, but there also exists an alternative synthesis route for CDP-diacylglycerol that takes place in the endoplasmic reticulum. This second route may supplement this pathway. All membrane-localized enzymes are coloured dark green in the image. First, dihydroxyacetone phosphate (or glycerone phosphate) from glycolysis is used by the cytosolic enzyme glycerol-3-phosphate dehydrogenase [NAD(+)] to synthesize sn-glycerol 3-phosphate. Second, the mitochondrial outer membrane enzyme glycerol-3-phosphate acyltransferase esterifies an acyl-group to the sn-1 position of sn-glycerol 3-phosphate to form 1-acyl-sn-glycerol 3-phosphate (lysophosphatidic acid or LPA). Third, the enzyme 1-acyl-sn-glycerol-3-phosphate acyltransferase converts LPA into phosphatidic acid (PA or 1,2-diacyl-sn-glycerol 3-phosphate) by esterifying an acyl-group to the sn-2 position of the glycerol backbone. PA is then transferred to the inner mitochondrial membrane to continue cardiolipin synthesis. Fourth, magnesium-dependent phosphatidate cytidylyltransferase catalyzes the conversion of PA into CDP-diacylglycerol. Fifth, CDP-diacylglycerol--glycerol-3-phosphate 3-phosphatidyltransferase synthesizes phosphatidylglycerophosphate (PGP). Sixth, phosphatidylglycerophosphatase and protein-tyrosine phosphatase dephosphorylates PGP to form phosphatidylglycerol (PG). Last, cardiolipin synthase catalyzes the synthesis of cardiolipin by transferring a phosphatidyl group from a second CDP-diacylglycerol to PG. It requires a divalent metal cation cofactor. Newly synthesized cardiolipins undergo remodeling, a process carried out by the enzyme tafazzin. A mutated tafazzin gene disrupts this post-synthetic remodeling and causes Barth syndrome (BTHS), an X-linked human disease (PMID: 16973164). BTHS patients seem to lack acyl specificity and consequently, many potential cardiolipin species can exist (PMID: 16226238).

References
PMID 16678169, PMID 21173190, PMID 22409430, PMID 18238778, PMID 16460752, PMID 24549054, PMID 7772607, PMID 14702039, PMID 17974005